One subsystem of Path2Models BMID000000141991, a genome-scale metabolic model of Bacillus cereus (strain B4264): 31 reactions and 58 genes.
The model assigns no subsystems; reactions are grouped by the KEGG pathway of their KEGG reaction, so a group may be only a fragment of its pathway. Arrows are two-way because the pipeline did not curate directions.

- H2O + cis-aconitate(3-) <-> isocitrate(3-) in the intracellular. isocitrate hydro-lyase (cis-aconitate-forming) (EC 4.2.1.3), encoded by BCB4264_A3724.
- isocitrate(3-) <-> succinate(2-) + glyoxylate in the intracellular. isocitrate glyoxylate-lyase (succinate-forming) (EC 4.1.3.1), encoded by BCB4264_A1182.
- H2O + acetyl-CoA(4-) + glyoxylate <-> H(+) + CoA + (S)-malate in the intracellular. acetyl-CoA:glyoxylate C-acetyltransferase (thioester-hydrolysing, carboxymethyl-forming) (EC 2.3.3.9, 4.1.3.2), encoded by BCB4264_A1181 or MetaCyc_GI1K_1174_MONOMER.
- H(+) + NADH(2-) + oxaloacetate <-> NAD(+) + (S)-malate in the intracellular. (S)-malate:NAD+ oxidoreductase (EC 1.1.1.299, 1.1.1.37, 1.1.1.38), encoded by BCB4264_A4702 or MetaCyc_GI1K_4658_MONOMER.
- CoA + ATP + (S)-malate <-> (S)-malyl-CoA + ADP + phosphate in the intracellular. (S)-Malate:CoA ligase (ADP-forming) (EC 6.2.1.9), encoded by MetaCyc_GI1K_3903_MONOMER.
- acetyl-CoA(4-) + glyoxylate <-> (S)-malyl-CoA in the intracellular. (3S)-3-carboxy-3-hydroxypropanoyl-CoA glyoxylate-lyase (acetyl-CoA-forming) (EC 4.1.3.24), no gene assigned.
- formate + NAD(+) <-> NADH(2-) + CO(2) in the intracellular. Formate:NAD+ oxidoreductase (EC 1.2.1.2), encoded by BCB4264_A0627 or BCB4264_A3681 or MetaCyc_GI1K_3652_MONOMER.
- H(+) + oxalate(2-) <-> CO(2) + formate in the intracellular. Oxalate carboxy-lyase (EC 4.1.1.2), encoded by BCB4264_A1062 or MetaCyc_GI1K_1055_MONOMER.
- glycine + (6S)-5,6,7,8-tetrahydrofolate + NAD(+) <-> NADH(2-) + CO(2) + NH4(+) + (6R)-5,10-methylenetetrahydrofolate in the intracellular. glycine synthase (EC 1.4.4.2, 1.8.1.4, 2.1.2.10), encoded by BCB4264_A5135 or BCB4264_A4339 or MetaCyc_GI1K_4037_MONOMER.
- (6R)-5,10-methylenetetrahydrofolate + H2O + glycine <-> L-serine + (6S)-5,6,7,8-tetrahydrofolate in the intracellular. 5,10-Methylenetetrahydrofolate:glycine hydroxymethyltransferase (EC 2.1.2.1), encoded by BCB4264_A5438 or BCB4264_A4339 or MetaCyc_GI1K_5389_MONOMER.
- L-serine + glyoxylate <-> glycine + 3-hydroxypyruvate in the intracellular. L-Serine:glyoxylate aminotransferase (EC 2.6.1.45), encoded by BCB4264_A5438.
- H(+) + 3-hydroxypyruvate + NADPH <-> D-glycerate + NADP(+) in the intracellular. D-Glycerate:NADP+ 2-oxidoreductase (EC 1.1.1.79, 1.1.1.81, 1.1.1.92), encoded by MetaCyc_GI1K_4990_MONOMER.
- H(+) + 3-phospho-D-glycerate + ADP <-> D-glycerate + ATP in the intracellular. ATP:(R)-glycerate 3-phosphotransferase (EC 2.7.1.31), encoded by BCB4264_A0185 or BCB4264_A2192 or MetaCyc_GI1K_187_MONOMER.
- H(+) + NADH(2-) + 2-hydroxy-3-oxopropanoate <-> D-glycerate + NAD(+) in the intracellular. (R)-Glycerate:NAD+ oxidoreductase (EC 1.1.1.-, 1.1.1.60), encoded by BCB4264_A2319 or MetaCyc_GI1K_4113_MONOMER.
- H(+) + 2-hydroxy-3-oxopropanoate + NADPH <-> D-glycerate + NADP(+) in the intracellular. (R)-Glycerate:NADP+ oxidoreductase (EC 1.1.1.60), encoded by BCB4264_A2319 or MetaCyc_GI1K_4113_MONOMER or MetaCyc_GI1K_2301_MONOMER.
- H(+) + acetoacetyl-CoA(4-) + NADPH <-> (R)-3-hydroxybutanoyl-CoA(4-) + NADP(+) in the intracellular. (R)-3-Hydroxybutanoyl-CoA:NADP+ oxidoreductase (EC 1.1.1.36), encoded by BCB4264_A1368.
- H2O + crotonoyl-CoA(4-) <-> (R)-3-hydroxybutanoyl-CoA(4-) in the intracellular. (3R)-3-Hydroxybutanoyl-CoA hydro-lyase (EC 1.1.1.36, 4.2.1.55), no gene assigned.
- H(+) + NADPH + glyoxylate <-> glycolate + NADP(+) in the intracellular. glycolate:NADP+ oxidoreductase (EC 1.1.1.26, 1.1.1.79), encoded by BCB4264_A1347 or BCB4264_A1348.
- hydrogen peroxide + glyoxylate <-> glycolate + dioxygen in the intracellular. Glycolate:oxygen 2-oxidoreductase (EC 1.1.3.-, 1.1.3.15), encoded by BCB4264_A1347 or BCB4264_A1348.
- H2O + 2-phosphonatoglycolate(3-) <-> glycolate + phosphate in the intracellular. 2-Phosphoglycolate phosphohydrolase (EC 3.1.3.18), encoded by BCB4264_A0370 or BCB4264_A2202 or BCB4264_A2215 or MetaCyc_GI1K_2982_MONOMER.
- H(+) + NADH(2-) + glyoxylate <-> glycolate + NAD(+) in the intracellular. Glycolate:NAD+ oxidoreductase (EC 1.1.1.26, 1.1.1.29, 1.1.1.79), encoded by BCB4264_A1347 or BCB4264_A1348.
- AH2 + glyoxylate <-> glycolate + an oxidized electron acceptor in the intracellular. glycolate:acceptor 2-oxidoreductase (EC 1.1.99.14), encoded by BCB4264_A1347 or BCB4264_A1348 or MetaCyc_GI1K_1340_MONOMER or MetaCyc_GI1K_1341_MONOMER or MetaCyc_GI1K_3486_MONOMER.
- 2 H2O + dioxygen <-> 2 hydrogen peroxide in the intracellular. hydrogen-peroxide:hydrogen-peroxide oxidoreductase (EC 1.11.1.21, 1.11.1.6), encoded by BCB4264_A0899 or BCB4264_A1209 or BCB4264_A3026 or MetaCyc_GI1K_893_MONOMER or MetaCyc_GI1K_1202_MONOMER or MetaCyc_GI1K_3001_MONOMER.
- H2O + 10-formyltetrahydrofolate(2-) <-> H(+) + formate + (6S)-5,6,7,8-tetrahydrofolate in the intracellular. 10-Formyltetrahydrofolate amidohydrolase (EC 3.5.1.10), no gene assigned.
- H(+) + L-kynurenine zwitterion + formate <-> N-formyl-L-kynurenine zwitterion + H2O in the intracellular. N-Formyl-L-kynurenine amidohydrolase (EC 3.5.1.9), encoded by BCB4264_A2765.
- formamide + H2O <-> NH4(+) + formate in the intracellular. Formamide amidohydrolase (EC 3.5.1.49), encoded by BCB4264_A4041 or MetaCyc_GI1K_2546_MONOMER or MetaCyc_GI1K_4006_MONOMER.
- H(+) + L-glutamine zwitterion + ADP + phosphate <-> NH4(+) + ATP + L-glutamate in the intracellular. L-Glutamate:ammonia ligase (ADP-forming) (EC 6.3.1.2), encoded by BCB4264_A3803 or BCB4264_A0502 or BCB4264_A3142 or MetaCyc_GI1K_3774_MONOMER.
- 2 H(+) + 2 reduced ferredoxin + 2-oxoglutarate + L-glutamine zwitterion <-> 2 oxidized ferredoxin + 2 L-glutamate in the intracellular. L-glutamate:ferredoxin oxidoreductase (transaminating) (EC 1.4.7.1), encoded by MetaCyc_GI1K_532_MONOMER or MetaCyc_GI1K_3725_MONOMER.
- H2O + cis-aconitate(3-) <-> citrate in the intracellular. citrate hydro-lyase (cis-aconitate-forming) (EC 4.2.1.3, 4.2.1.4), encoded by BCB4264_A3724 or MetaCyc_GI1K_3695_MONOMER.
- H2O + acetyl-CoA(4-) + oxaloacetate <-> H(+) + CoA + citrate in the intracellular. acetyl-CoA:oxaloacetate C-acetyltransferase (thioester-hydrolysing) (EC 2.3.3.1, 2.3.3.3, 4.1.3.7), encoded by BCB4264_A2315 or BCB4264_A4704 or MetaCyc_GI1K_2297_MONOMER or MetaCyc_GI1K_4660_MONOMER.
- CoA + acetoacetyl-CoA(4-) <-> 2 acetyl-CoA(4-) in the intracellular. Acetyl-CoA:acetyl-CoA C-acetyltransferase (EC 2.3.1.16, 2.3.1.9), encoded by BCB4264_A3735 or BCB4264_A4129 or BCB4264_A5467.

Genes: BCB4264_A3724, MetaCyc_GI1K_3695_MONOMER, BCB4264_A2315, BCB4264_A4704, MetaCyc_GI1K_2297_MONOMER, MetaCyc_GI1K_4660_MONOMER, BCB4264_A4702, MetaCyc_GI1K_4658_MONOMER, BCB4264_A3735, BCB4264_A4129, BCB4264_A5467, BCB4264_A3803, BCB4264_A0502, BCB4264_A3142, MetaCyc_GI1K_3774_MONOMER, BCB4264_A0185, BCB4264_A2192, MetaCyc_GI1K_187_MONOMER, BCB4264_A5438, BCB4264_A4339, MetaCyc_GI1K_5389_MONOMER, BCB4264_A2765, BCB4264_A1181, MetaCyc_GI1K_1174_MONOMER, BCB4264_A1182, BCB4264_A4041, MetaCyc_GI1K_2546_MONOMER, MetaCyc_GI1K_4006_MONOMER, BCB4264_A1347, BCB4264_A1348, BCB4264_A1062, MetaCyc_GI1K_1055_MONOMER, BCB4264_A0627, BCB4264_A3681, MetaCyc_GI1K_3652_MONOMER, BCB4264_A2319, MetaCyc_GI1K_4113_MONOMER, MetaCyc_GI1K_2301_MONOMER, BCB4264_A0370, BCB4264_A2202, BCB4264_A2215, MetaCyc_GI1K_2982_MONOMER, BCB4264_A1368, BCB4264_A5135, MetaCyc_GI1K_4037_MONOMER, BCB4264_A0899, BCB4264_A1209, BCB4264_A3026, MetaCyc_GI1K_893_MONOMER, MetaCyc_GI1K_1202_MONOMER, MetaCyc_GI1K_3001_MONOMER, MetaCyc_GI1K_1340_MONOMER, MetaCyc_GI1K_1341_MONOMER, MetaCyc_GI1K_3486_MONOMER, MetaCyc_GI1K_532_MONOMER, MetaCyc_GI1K_3725_MONOMER, MetaCyc_GI1K_4990_MONOMER, MetaCyc_GI1K_3903_MONOMER

Subsystem: Glyoxylate and dicarboxylate metabolism